Transport [erm, gm] in Saccharomyces cerevisiae S288C
Subsystem of The Consensus Genome-Scale Metabolic Model of Yeast (SysBioChalmers/yeast-GEM), a genome-scale metabolic model of Saccharomyces cerevisiae S288C. It holds 40 reactions and 3 genes.

reaction | equation | compartment | EC | gene rule | PMID
r_3789: diglyceride (1-16:0, 2-16:1) transport, ER membrane-Golgi membrane | diglyceride (1-16:0, 2-16:1) [endoplasmic reticulum membrane] <-> diglyceride (1-16:0, 2-16:1) [Golgi membrane] | several | - | - | -
r_3790: diglyceride (1-16:1, 2-16:1) transport, ER membrane-Golgi membrane | diglyceride (1-16:1, 2-16:1) [endoplasmic reticulum membrane] <-> diglyceride (1-16:1, 2-16:1) [Golgi membrane] | several | - | - | -
r_3791: diglyceride (1-18:0, 2-16:1) transport, ER membrane-Golgi membrane | diglyceride (1-18:0, 2-16:1) [endoplasmic reticulum membrane] <-> diglyceride (1-18:0, 2-16:1) [Golgi membrane] | several | - | - | -
r_3792: diglyceride (1-18:1, 2-16:1) transport, ER membrane-Golgi membrane | diglyceride (1-18:1, 2-16:1) [endoplasmic reticulum membrane] <-> diglyceride (1-18:1, 2-16:1) [Golgi membrane] | several | - | - | -
r_3793: diglyceride (1-16:0, 2-18:1) transport, ER membrane-Golgi membrane | diglyceride (1-16:0, 2-18:1) [endoplasmic reticulum membrane] <-> diglyceride (1-16:0, 2-18:1) [Golgi membrane] | several | - | - | -
r_3794: diglyceride (1-16:1, 2-18:1) transport, ER membrane-Golgi membrane | diglyceride (1-16:1, 2-18:1) [endoplasmic reticulum membrane] <-> diglyceride (1-16:1, 2-18:1) [Golgi membrane] | several | - | - | -
r_3795: diglyceride (1-18:0, 2-18:1) transport, ER membrane-Golgi membrane | diglyceride (1-18:0, 2-18:1) [endoplasmic reticulum membrane] <-> diglyceride (1-18:0, 2-18:1) [Golgi membrane] | several | - | - | -
r_3796: diglyceride (1-18:1, 2-18:1) transport, ER membrane-Golgi membrane | diglyceride (1-18:1, 2-18:1) [endoplasmic reticulum membrane] <-> diglyceride (1-18:1, 2-18:1) [Golgi membrane] | several | - | - | -
r_3797: phosphatidate (1-16:0, 2-16:1) transport, ER membrane-Golgi membrane | phosphatidate (1-16:0, 2-16:1) [endoplasmic reticulum membrane] <-> phosphatidate (1-16:0, 2-16:1) [Golgi membrane] | several | - | - | -
r_3798: phosphatidate (1-16:1, 2-16:1) transport, ER membrane-Golgi membrane | phosphatidate (1-16:1, 2-16:1) [endoplasmic reticulum membrane] <-> phosphatidate (1-16:1, 2-16:1) [Golgi membrane] | several | - | - | -
r_3799: phosphatidate (1-18:0, 2-16:1) transport, ER membrane-Golgi membrane | phosphatidate (1-18:0, 2-16:1) [endoplasmic reticulum membrane] <-> phosphatidate (1-18:0, 2-16:1) [Golgi membrane] | several | - | - | -
r_3800: phosphatidate (1-18:1, 2-16:1) transport, ER membrane-Golgi membrane | phosphatidate (1-18:1, 2-16:1) [endoplasmic reticulum membrane] <-> phosphatidate (1-18:1, 2-16:1) [Golgi membrane] | several | - | - | -
r_3801: phosphatidate (1-16:0, 2-18:1) transport, ER membrane-Golgi membrane | phosphatidate (1-16:0, 2-18:1) [endoplasmic reticulum membrane] <-> phosphatidate (1-16:0, 2-18:1) [Golgi membrane] | several | - | - | -
r_3802: phosphatidate (1-16:1, 2-18:1) transport, ER membrane-Golgi membrane | phosphatidate (1-16:1, 2-18:1) [endoplasmic reticulum membrane] <-> phosphatidate (1-16:1, 2-18:1) [Golgi membrane] | several | - | - | -
r_3803: phosphatidate (1-18:0, 2-18:1) transport, ER membrane-Golgi membrane | phosphatidate (1-18:0, 2-18:1) [endoplasmic reticulum membrane] <-> phosphatidate (1-18:0, 2-18:1) [Golgi membrane] | several | - | - | -
r_3804: phosphatidate (1-18:1, 2-18:1) transport, ER membrane-Golgi membrane | phosphatidate (1-18:1, 2-18:1) [endoplasmic reticulum membrane] <-> phosphatidate (1-18:1, 2-18:1) [Golgi membrane] | several | - | - | -
r_3805: 1-phosphatidyl-1D-myo-inositol (1-16:0, 2-16:1) transport, ER membrane-Golgi membrane | 1-phosphatidyl-1D-myo-inositol (1-16:0, 2-16:1) [endoplasmic reticulum membrane] <-> 1-phosphatidyl-1D-myo-inositol (1-16:0, 2-16:1) [Golgi membrane] | several | - | - | -
r_3806: 1-phosphatidyl-1D-myo-inositol (1-16:1, 2-16:1) transport, ER membrane-Golgi membrane | 1-phosphatidyl-1D-myo-inositol (1-16:1, 2-16:1) [endoplasmic reticulum membrane] <-> 1-phosphatidyl-1D-myo-inositol (1-16:1, 2-16:1) [Golgi membrane] | several | - | - | -
r_3807: 1-phosphatidyl-1D-myo-inositol (1-18:0, 2-16:1) transport, ER membrane-Golgi membrane | 1-phosphatidyl-1D-myo-inositol (1-18:0, 2-16:1) [endoplasmic reticulum membrane] <-> 1-phosphatidyl-1D-myo-inositol (1-18:0, 2-16:1) [Golgi membrane] | several | - | - | -
r_3808: 1-phosphatidyl-1D-myo-inositol (1-18:1, 2-16:1) transport, ER membrane-Golgi membrane | 1-phosphatidyl-1D-myo-inositol (1-18:1, 2-16:1) [endoplasmic reticulum membrane] <-> 1-phosphatidyl-1D-myo-inositol (1-18:1, 2-16:1) [Golgi membrane] | several | - | - | -
r_3809: 1-phosphatidyl-1D-myo-inositol (1-16:0, 2-18:1) transport, ER membrane-Golgi membrane | 1-phosphatidyl-1D-myo-inositol (1-16:0, 2-18:1) [endoplasmic reticulum membrane] <-> 1-phosphatidyl-1D-myo-inositol (1-16:0, 2-18:1) [Golgi membrane] | several | - | - | -
r_3810: 1-phosphatidyl-1D-myo-inositol (1-16:1, 2-18:1) transport, ER membrane-Golgi membrane | 1-phosphatidyl-1D-myo-inositol (1-16:1, 2-18:1) [endoplasmic reticulum membrane] <-> 1-phosphatidyl-1D-myo-inositol (1-16:1, 2-18:1) [Golgi membrane] | several | - | - | -
r_3811: 1-phosphatidyl-1D-myo-inositol (1-18:0, 2-18:1) transport, ER membrane-Golgi membrane | 1-phosphatidyl-1D-myo-inositol (1-18:0, 2-18:1) [endoplasmic reticulum membrane] <-> 1-phosphatidyl-1D-myo-inositol (1-18:0, 2-18:1) [Golgi membrane] | several | - | - | -
r_3812: 1-phosphatidyl-1D-myo-inositol (1-18:1, 2-18:1) transport, ER membrane-Golgi membrane | 1-phosphatidyl-1D-myo-inositol (1-18:1, 2-18:1) [endoplasmic reticulum membrane] <-> 1-phosphatidyl-1D-myo-inositol (1-18:1, 2-18:1) [Golgi membrane] | several | - | - | -
r_3813: phosphatidyl-L-serine (1-16:0, 2-16:1) transport, ER membrane-Golgi membrane | phosphatidyl-L-serine (1-16:0, 2-16:1) [endoplasmic reticulum membrane] <-> phosphatidyl-L-serine (1-16:0, 2-16:1) [Golgi membrane] | several | - | NEO1 or DNF3 | -
r_3814: phosphatidyl-L-serine (1-16:1, 2-16:1) transport, ER membrane-Golgi membrane | phosphatidyl-L-serine (1-16:1, 2-16:1) [endoplasmic reticulum membrane] <-> phosphatidyl-L-serine (1-16:1, 2-16:1) [Golgi membrane] | several | - | NEO1 or DNF3 | -
r_3815: phosphatidyl-L-serine (1-18:0, 2-16:1) transport, ER membrane-Golgi membrane | phosphatidyl-L-serine (1-18:0, 2-16:1) [endoplasmic reticulum membrane] <-> phosphatidyl-L-serine (1-18:0, 2-16:1) [Golgi membrane] | several | - | NEO1 or DNF3 | -
r_3816: phosphatidyl-L-serine (1-18:1, 2-16:1) transport, ER membrane-Golgi membrane | phosphatidyl-L-serine (1-18:1, 2-16:1) [endoplasmic reticulum membrane] <-> phosphatidyl-L-serine (1-18:1, 2-16:1) [Golgi membrane] | several | - | NEO1 or DNF3 | -
r_3817: phosphatidyl-L-serine (1-16:0, 2-18:1) transport, ER membrane-Golgi membrane | phosphatidyl-L-serine (1-16:0, 2-18:1) [endoplasmic reticulum membrane] <-> phosphatidyl-L-serine (1-16:0, 2-18:1) [Golgi membrane] | several | - | NEO1 or DNF3 | -
r_3818: phosphatidyl-L-serine (1-16:1, 2-18:1) transport, ER membrane-Golgi membrane | phosphatidyl-L-serine (1-16:1, 2-18:1) [endoplasmic reticulum membrane] <-> phosphatidyl-L-serine (1-16:1, 2-18:1) [Golgi membrane] | several | - | NEO1 or DNF3 | -
r_3819: phosphatidyl-L-serine (1-18:0, 2-18:1) transport, ER membrane-Golgi membrane | phosphatidyl-L-serine (1-18:0, 2-18:1) [endoplasmic reticulum membrane] <-> phosphatidyl-L-serine (1-18:0, 2-18:1) [Golgi membrane] | several | - | NEO1 or DNF3 | -
r_3820: phosphatidyl-L-serine (1-18:1, 2-18:1) transport, ER membrane-Golgi membrane | phosphatidyl-L-serine (1-18:1, 2-18:1) [endoplasmic reticulum membrane] <-> phosphatidyl-L-serine (1-18:1, 2-18:1) [Golgi membrane] | several | - | NEO1 or DNF3 | -
r_3821: phosphatidylethanolamine (1-16:0, 2-16:1) transport, Golgi membrane-ER membrane | phosphatidylethanolamine (1-16:0, 2-16:1) [Golgi membrane] <-> phosphatidylethanolamine (1-16:0, 2-16:1) [endoplasmic reticulum membrane] | several | - | DRS2 | -
r_3822: phosphatidylethanolamine (1-16:1, 2-16:1) transport, Golgi membrane-ER membrane | phosphatidylethanolamine (1-16:1, 2-16:1) [Golgi membrane] <-> phosphatidylethanolamine (1-16:1, 2-16:1) [endoplasmic reticulum membrane] | several | - | DRS2 | -
r_3823: phosphatidylethanolamine (1-18:0, 2-16:1) transport, Golgi membrane-ER membrane | phosphatidylethanolamine (1-18:0, 2-16:1) [Golgi membrane] <-> phosphatidylethanolamine (1-18:0, 2-16:1) [endoplasmic reticulum membrane] | several | - | DRS2 | -
r_3824: phosphatidylethanolamine (1-18:1, 2-16:1) transport, Golgi membrane-ER membrane | phosphatidylethanolamine (1-18:1, 2-16:1) [Golgi membrane] <-> phosphatidylethanolamine (1-18:1, 2-16:1) [endoplasmic reticulum membrane] | several | - | DRS2 | -
r_3825: phosphatidylethanolamine (1-16:0, 2-18:1) transport, Golgi membrane-ER membrane | phosphatidylethanolamine (1-16:0, 2-18:1) [Golgi membrane] <-> phosphatidylethanolamine (1-16:0, 2-18:1) [endoplasmic reticulum membrane] | several | - | DRS2 | -
r_3826: phosphatidylethanolamine (1-16:1, 2-18:1) transport, Golgi membrane-ER membrane | phosphatidylethanolamine (1-16:1, 2-18:1) [Golgi membrane] <-> phosphatidylethanolamine (1-16:1, 2-18:1) [endoplasmic reticulum membrane] | several | - | DRS2 | -
r_3827: phosphatidylethanolamine (1-18:0, 2-18:1) transport, Golgi membrane-ER membrane | phosphatidylethanolamine (1-18:0, 2-18:1) [Golgi membrane] <-> phosphatidylethanolamine (1-18:0, 2-18:1) [endoplasmic reticulum membrane] | several | - | DRS2 | -
r_3828: phosphatidylethanolamine (1-18:1, 2-18:1) transport, Golgi membrane-ER membrane | phosphatidylethanolamine (1-18:1, 2-18:1) [Golgi membrane] <-> phosphatidylethanolamine (1-18:1, 2-18:1) [endoplasmic reticulum membrane] | several | - | DRS2 | -

Genes: NEO1, DNF3, DRS2